One subsystem of Mada106 (Talon-Jost/SynCom), a genome-scale metabolic model of an organism or community that the file does not name: 6 reactions and 7 genes.

1. Phenylethylalcohol:NAD+ oxidoreductase, EC 1.1.1.1
   NAD + 2-phenylethanol <=> H+ + NADH + alpha-Tolualdehyde  (cytosol)
   Genes: gnl_DSMZ_unitig_0_quiver_consensus_2879521_2878382

2. (R)-2-Methylmalate hydro-lyase, EC 4.2.1.35
   D-Citramalate <=> H2O + Citraconate  (cytosol)
   Genes: gnl_DSMZ_unitig_0_quiver_consensus_952661_954052 and gnl_DSMZ_unitig_0_quiver_consensus_954095_954685

3. 4-Hydroxyphenylethanol:NAD+ oxidoreductase, EC 1.1.1.1
   NAD + Tyrosol <=> H+ + NADH + 4-Hydroxyphenylacetaldehyde  (cytosol)
   Genes: gnl_DSMZ_unitig_0_quiver_consensus_2879521_2878382

4. p-Methylbenzaldehyde:NADP+ oxidoreductase, EC 1.2.1.28
   H2O + NADP + p-Tolualdehyde <=> 2 H+ + NADPH + Toluate  (cytosol)
   Genes: gnl_DSMZ_unitig_0_quiver_consensus_1021411_1022826 or gnl_DSMZ_unitig_0_quiver_consensus_1032980_1034398 or gnl_DSMZ_unitig_0_quiver_consensus_2459042_2457567 or gnl_DSMZ_unitig_0_quiver_consensus_2879809_2881311

5. rxn03934, EC 1.2.1.28
   H2O + NADP + o-Tolualdehyde <=> 2 H+ + NADPH + o-Toluate  (cytosol)
   Genes: gnl_DSMZ_unitig_0_quiver_consensus_1021411_1022826 or gnl_DSMZ_unitig_0_quiver_consensus_1032980_1034398 or gnl_DSMZ_unitig_0_quiver_consensus_2459042_2457567 or gnl_DSMZ_unitig_0_quiver_consensus_2879809_2881311

6. rxn03935, EC 1.2.1.28
   H2O + NADP + m-Tolualdehyde <=> 2 H+ + NADPH + m-toluate  (cytosol)
   Genes: gnl_DSMZ_unitig_0_quiver_consensus_1021411_1022826 or gnl_DSMZ_unitig_0_quiver_consensus_1032980_1034398 or gnl_DSMZ_unitig_0_quiver_consensus_2459042_2457567 or gnl_DSMZ_unitig_0_quiver_consensus_2879809_2881311

Subsystem: 2,5-xylenol and 3,5-xylenol degradation